One subsystem of complete metabolite info (LewisLabUCSD/celegans_reconciliation), a genome-scale metabolic model of an organism or community that the file does not name: 4 reactions and 2 genes.

1. L-xylulose reductase, EC 1.1.1.10
   L-xylulose [cytosol] + proton [cytosol] + NADPH [nucleus] → D-xylitol [cytosol] + NADP+ [cytosol]
   Genes: dhs-21
   Note: proteins: R11D1.11

2. L-gulonate 3-dehydrogenase, EC 1.1.1.45
   L-gulonate [cytosol] + NAD+ [cytosol] ⇌ 3-dehydro-L-gulonate [cytosol] + proton [mitochondrion] + NADH [extracellular space]
   Genes: Y71F9B.9
   Note: proteins: MONOMER909-4665

3. dehydro-L-gulonate decarboxylase, EC 4.1.1.34
   3-dehydro-L-gulonate [cytosol] + proton [mitochondrion] → CO2 [extracellular space] + L-xylulose [extracellular space]

4. L-xylulose reductase, EC 1.1.1.10
   L-xylulose [extracellular space] + proton [mitochondrion] + NADPH [cytosol] → D-xylitol [nucleus] + NADP+ [extracellular space]
   Genes: dhs-21
   Note: proteins: R11D1.11

Genes: dhs-21, Y71F9B.9

Subsystem: Pentose and Glucuronate Interconversions